1324352.13 (emmamglass/ProbioticsAndWomensHealth): Tyrosine metabolism
Organism: Chryseobacterium gallinarum
8 reactions and 11 genes.
The model file names no subsystems; reactions are grouped by the subsystem or pathway that their identifiers have in BiGG, VMH, KEGG or MetaCyc, so a group may be only a fragment of its pathway.
Gene identifiers with a prefix, such as cgn:OK18_12585, appear to be sequence matches in KEGG and can belong to other species.

reaction | equation | compartment | EC | gene rule | PMID
Homogentisate 1,2-dioxygenase | O2 + Homogentisate → H+ + 4-Maleylacetoacetate | cytosol | 1.13.11.5 | cgn:OK18_12585 | -
4-Maleylacetoacetate cis-trans-isomerase | 4-Maleylacetoacetate ⇌ Fumarylacetoacetate | cytosol | 5.2.1.2 | - | -
4-Fumarylacetoacetate fumarylhydrola | Fumarylacetoacetate + H2O → H+ + Fumarate + Acetoacetate | cytosol | 3.7.1.2 | cgn:OK18_12560 | -
3,4-Dihydroxy-L-Phenylalanine:Oxygen 4,5-Oxidoreductase (Recyclizing) | L-Dopa + O2 → 4-(L-Alanin-3-yl)-2-hydroxy-cis,cis-muconate 6-semialdehyde + H+ | cytosol | 1.13.11.-, 1.13.11.29 | mtv:RVBD_0781 or cgn:OK18_11165 | -
5-Carboxymethyl-2-Hydroxymuconate Delta2,Delta4-2-Oxo,Delta3-Isomerase | 5-Carboxymethyl-2-hydroxymuconate ⇌ 5-Carboxy-2-oxohept-3-enedioate | cytosol | 5.3.3.10 | cgn:OK18_04710 | -
3,4-Dihydroxyphenylglycolaldehyde Reductase | 3,4-Dihydroxymandelaldehyde + NADH + H+ ⇌ 3,4-Dihydroxyphenylethyleneglycol + NAD | cytosol | 1.1.1.1 | cjt:EG359_19690 or msal:DSM43276_04508 or pek:FFJ24_016215 or bcf:bcf_17305 | -
3-Fumarylpyruvate Fumarylhydrolase | 3-Fumarylpyruvate + H2O → Pyruvate + H+ + Fumarate | cytosol | 3.7.1.-, 3.7.1.20, 3.7.1.5 | sdj:NCTC13534_04674 | -
L-Tyrosine Phenol-Lyase (Deaminating; Pyruvate-Forming) | H2O + L-Tyrosine → Phenol + NH3 + Pyruvate | cytosol | 4.1.99.2 | cgn:OK18_07025 | -